Alanine, aspartate and glutamate metabolism in Lactobacillus helveticus H9
Subsystem of Lactobacillus helveticus H9 (Tjmoutinho/Lactobacillus), a genome-scale metabolic model of Lactobacillus helveticus H9. It holds 8 reactions and 7 genes.
The model file names no subsystems; reactions are grouped by the subsystem or pathway that their identifiers have in BiGG, VMH, KEGG or MetaCyc, so a group may be only a fragment of its pathway.

1. Succinate-semialdehyde:NADP+ oxidoreductase (rxn00509_c), EC 1.2.1.16, 1.2.1.79
   H2O + NADP + 4-Oxobutanoate => NADPH + Succinate + 2 H+  (cytosol)
   Genes: 767456_._3_._peg_._1750

2. N-Acetyl-L-aspartate amidohydrolase (rxn00345_c), EC 3.5.1.15
   H2O + N-Acetyl-L-aspartate <=> Acetate + L-Aspartate  (cytosol)
   Genes: 767456_._3_._peg_._911

3. L-aspartate:L-glutamine amido-ligase (AMP-forming) (rxn00416_c), EC 6.3.5.4
   H2O + ATP + L-Aspartate + L-Glutamine => PPi + AMP + L-Glutamate + 2 H+ + L-Asparagine  (cytosol)
   Genes: 767456_._3_._peg_._166

4. L-Glutamate:ammonia ligase (ADP-forming) (rxn00187_c), EC 6.3.1.2
   ATP + NH3 + L-Glutamate => ADP + Phosphate + L-Glutamine + H+  (cytosol)
   Genes: 767456_._3_._peg_._1562

5. L-Aspartate:2-oxoglutarate aminotransferase (rxn00260_c), EC 2.6.1.1
   2-Oxoglutarate + L-Aspartate <=> L-Glutamate + Oxaloacetate  (cytosol)
   Genes: 767456_._3_._peg_._759

6. L-Aspartate:ammonia ligase (AMP-forming) (rxn00340_c), EC 6.3.1.1, 6.3.5.4
   ATP + NH3 + L-Aspartate => PPi + AMP + 2 H+ + L-Asparagine  (cytosol)
   Genes: 767456_._3_._peg_._2007

7. Succinate-semialdehyde:NAD+ oxidoreductase (rxn00508_c), EC 1.2.1.16, 1.2.1.24
   H2O + NAD + 4-Oxobutanoate => NADH + Succinate + 2 H+  (cytosol)
   Genes: 767456_._3_._peg_._1750

8. Carbon-dioxide:ammonia ligase (ADP-forming,carbamate-phosphorylating) (rxn00113_c), EC 6.3.4.16, 6.3.4.16-
   H2O + 2 ATP + CO2 + NH3 <=> 2 ADP + Phosphate + 3 H+ + Carbamoylphosphate  (cytosol)
   Genes: 767456_._3_._peg_._232